pentose phosphate pathway (partial) in an organism or community that the file does not name
Subsystem of L_lactis_3A (DriesClose/Validation-PaRMMoSaHN), a genome-scale metabolic model of an organism or community that the file does not name. It holds 11 reactions and 2 genes.

1. D-Ribulose-5-phosphate 3-epimerase, EC 5.1.3.1
   D-Ribulose5-phosphate <=> D-Xylulose5-phosphate  (cytosol)
   Genes: EABAIN_10800

2. D-Fructose 6-phosphate:D-glyceraldehyde-3-phosphate glycolaldehyde transferase, EC 2.2.1.1
   D-fructose-6-phosphate + Glyceraldehyde3-phosphate <=> D-Erythrose4-phosphate + D-Xylulose5-phosphate  (cytosol)
   Genes: EABAIN_08755

3. Sedoheptulose-7-phosphate:D-glyceraldehyde-3-phosphate glycolaldehyde transferase, EC 2.2.1.1
   Glyceraldehyde3-phosphate + Sedoheptulose7-phosphate <=> ribose-5-phosphate + D-Xylulose5-phosphate  (cytosol)
   Genes: EABAIN_08755

4. sedoheptulose-7-phosphate:D-glyceraldehyde-3-phosphate glycolaldehydetransferase, EC 2.2.1.1
   ribose-5-phosphate + Aminofructose 6-phosphate <=> Sedoheptulose7-phosphate + Iminoerythrose 4-phosphate  (cytosol)
   Genes: EABAIN_08755

5. D-Sedoheptulose-7-phosphate:thiamin diphosphate glycolaldehydetransferase, EC 2.2.1.1
   TPP + Sedoheptulose7-phosphate <=> ribose-5-phosphate + 2-(1,2-Dihydroxyethyl)-TPP  (cytosol)
   Genes: EABAIN_08755

6. D-xylulose-5-phosphate:thiamin diphosphate glycolaldehydetransferase, EC 2.2.1.1
   TPP + D-Xylulose5-phosphate <=> Glyceraldehyde3-phosphate + 2-(1,2-Dihydroxyethyl)-TPP  (cytosol)
   Genes: EABAIN_08755

7. Sedoheptulose-7-phosphate:D-glyceraldehyde-3-phosphate glycolaldehyde transferase, EC 2.2.1.1
   Glyceraldehyde3-phosphate + Sedoheptulose7-phosphate <=> D-Xylulose5-phosphate + alpha-D-Ribose 5-phosphate  (cytosol)
   Genes: EABAIN_08755

8. beta-D-Fructose 6-phosphate:D-glyceraldehyde-3-phosphate glycolaldehyde transferase, EC 2.2.1.1
   Glyceraldehyde3-phosphate + 6-O-phosphonato-beta-D-fructofuranose <=> D-Erythrose4-phosphate + D-Xylulose5-phosphate  (cytosol)
   Genes: EABAIN_08755

9. sedoheptulose-7-phosphate:D-glyceraldehyde-3-phosphate glycolaldehydetransferase, EC 2.2.1.1
   Aminofructose 6-phosphate + alpha-D-Ribose 5-phosphate <=> Sedoheptulose7-phosphate + Iminoerythrose 4-phosphate  (cytosol)
   Genes: EABAIN_08755

10. D-Sedoheptulose-7-phosphate:thiamin diphosphate glycolaldehydetransferase, EC 2.2.1.1
   TPP + Sedoheptulose7-phosphate <=> 2-(1,2-Dihydroxyethyl)-TPP + alpha-D-Ribose 5-phosphate  (cytosol)
   Genes: EABAIN_08755

11. Ribulose Phosphate 3 Epimerase, EC 5.1.3.1
   L-ribulose-5-phosphate <=> L-Xylulose 5-phosphate  (cytosol)
   Genes: EABAIN_10800

Genes: EABAIN_08755, EABAIN_10800